One subsystem of Model Exported from COBRA Toolbox (hongzhonglu/yeast_GEM_multi_omics_analysis), a genome-scale metabolic model of Saccharomyces cerevisiae S288C: 8 reactions and 17 genes.

reaction | equation | compartment | EC | gene rule | PMID
alpha 1,2-mannosyltransferase | beta-D-mannosyldiacetylchitobiosyldiphosphodolichol + GDP-alpha-D-mannose + H+ => alpha-D-mannosyl-beta-D-mannosyldiacetylchitobiosyldiphosphodolichol + GDP | cytoplasm | - | KTR4 or KTR3 or KRE2 or YUR1 or KTR2 or KTR5 or KTR1 or KTR6 | -
dolichyl-phosphate D-mannosyltransferase | dolichyl phosphate + GDP-alpha-D-mannose => dolichyl D-mannosyl phosphate + GDP + H+ | cytoplasm | - | DPM1 | -
dolichyl-phosphate-mannose--protein mannosyltransferase | dolichyl D-mannosyl phosphate => dolichyl phosphate + mannan | cytoplasm | - | (PMT2 and PMT1) or PMT5 or PMT4 or PMT3 | -
Alpha-1,2-mannosyltransferase ALG9 (EC 2.4.1.259) (EC 2.4.1.261) (Asparagine-linked glycosylation protein 9) (Dol-P-Man:Man(6)GlcNAc(2)-PP-Dol alpha-1,2-mannosyltransferase) (Dol-P-Man:Man(8)GlcNAc(2)-PP-Dol alpha-1,2-mannosyltransferase) | dolichyl D-mannosyl phosphate + G10595 <=> dolichyl phosphate + G10596 | cytoplasm | - | ALG9 | -
Alpha-1,2-mannosyltransferase ALG9 (EC 2.4.1.259) (EC 2.4.1.261) (Asparagine-linked glycosylation protein 9) (Dol-P-Man:Man(6)GlcNAc(2)-PP-Dol alpha-1,2-mannosyltransferase) (Dol-P-Man:Man(8)GlcNAc(2)-PP-Dol alpha-1,2-mannosyltransferase) | dolichyl D-mannosyl phosphate + G10597 <=> dolichyl phosphate + G00007 | cytoplasm | - | ALG9 | -
dolichyl beta-D-glucosyl phosphate:D-Man-alpha-(1->2)-D-Man-alpha-(1->2)-D-Man-alpha-(1->3)-[D-Man-alpha-(1->2)-D-Man-alpha-(1->3)-[D-Man-alpha-(1->2)-D-Man-alpha-(1->6)]-D-Man-alpha-(1->6)]-D-Man-beta-(1->4)-D-GlcNAc-beta-(1->4)-D-GlcNAc-diphosphodolichol alpha-1,3-glucosyltransferase | H+ + Dolichyl beta-D-glucosyl phosphate + G00007 <=> dolichyl phosphate + G10598 | cytoplasm | - | ALG6 | -
Glucosidase 2 subunit alpha (EC 3.2.1.84) (Alpha-glucosidase II subunit alpha) (Glucosidase II subunit alpha) (Reversal of TOR2 lethality protein 2) | H2O + G00171 <=> D-glucose + G00010 | cytoplasm | - | ROT2 | -
Glucosidase 2 subunit alpha (EC 3.2.1.84) (Alpha-glucosidase II subunit alpha) (Glucosidase II subunit alpha) (Reversal of TOR2 lethality protein 2) | H2O + G00010 <=> D-glucose + G00011 | cytoplasm | - | ROT2 | -

Subsystem: N-glycan biosynthesis